Pathway: Streptomycin biosynthesis - Xanthomonas oryzae pv. oryzae KACC 10331
KEGG pathway xoo00521
Organism: Xanthomonas oryzae pv. oryzae KACC 10331 (Prokaryotes > Bacteria > other Gammaproteobacteria > Xanthomonas)
The steps and any description are KEGG's general ones. This genome's genes are matched to them by orthology.
Class: Metabolism > Biosynthesis of other secondary metabolites

Streptomycin is an aminocyclitol-aminoglycoside antibiotic produced by Streptomyces griseus. Streptomycin consists of aminocyclitol (streptidine), 6-deoxyhexose (streptose), and N-methyl-L-glucosamine moieties, which are formed by independent biosynthetic pathways. All of the moieties are derived from D-glucose. The streptidine moiety is synthesized via myo-inositol, which is then oxidized at C-1 and transaminated to give scyllo-inosamine. After phosphorylation, the compound is transamidinated by arginine. The same procedure is repeated at the C-3 position. The streptose moiety is made from D-glucose via a dTDP-glucose pathway. The exact biosynthetic route for the N-methyl-L-glucosamine moiety is unknown, though the biosynthetic gene cluster have been proposed.

dTDP-L-Rha biosynthesis, Glc-1P => dTDP-L-Rha (module M00793, complete in this genome):
1. D-Glucose 1-phosphate => dTDP-glucose. dTTP + D-Glucose 1-phosphate <=> Diphosphate + dTDP-glucose (R02328, EC 2.7.7.24). Catalysed by glucose-1-phosphate thymidylyltransferase: rmlA (XOO0793).
2. dTDP-glucose => dTDP-4-oxo-6-deoxy-D-glucose. dTDP-glucose <=> dTDP-4-oxo-6-deoxy-D-glucose + H2O (R06513, EC 4.2.1.46). Catalysed by dTDP-glucose 4,6-dehydratase: rmlB (XOO0792).
3. dTDP-4-oxo-6-deoxy-D-glucose <=> dTDP-4-dehydro-beta-L-rhamnose (R06514, EC 5.1.3.13). Catalysed by dTDP-4-dehydrorhamnose 3,5-epimerase: rmlC (XOO0794).
4. dTDP-4-dehydro-beta-L-rhamnose => dTDP-L-rhamnose. dTDP-L-rhamnose + NADP+ <=> dTDP-4-dehydro-beta-L-rhamnose + NADPH + H+ (R02777, EC 1.1.1.133). Catalysed by dTDP-4-dehydrorhamnose reductase: rmlD (XOO0795).

Further reactions:
  D-Glucose 1-phosphate <=> D-Glucose 6-phosphate (R08639, EC 5.4.2.2). Catalysed by phosphomannomutase / phosphoglucomutase: xanA (XOO0797), algC (XOO0498).
  1D-myo-Inositol 3-phosphate => myo-Inositol. 1D-myo-Inositol 3-phosphate + H2O <=> myo-Inositol + Orthophosphate (R01187, EC 3.1.3.25). Catalysed by myo-inositol-1(or 4)-monophosphatase: suhB (XOO2711).
  D-Glucose => D-Glucose 6-phosphate. ATP + D-Glucose <=> ADP + D-Glucose 6-phosphate (R00299, EC 2.7.1.2). Catalysed by glucokinase: glk (XOO2315), glk (XOO1785).

Modules complete in this genome:
  dTDP-L-Rha biosynthesis, Glc-1P => dTDP-L-Rha (M00793)
